L-ornithine biosynthesis I in an organism or community that the file does not name
Subsystem of GCA_001729785.1 (dienerlab/2026_strain_course), a genome-scale metabolic model of an organism or community that the file does not name. It holds 6 reactions and 9 genes.

1. N2-Acetyl-L-ornithine amidohydrolase (rxn00469_c0), EC 3.5.1.16
   H2O + N-Acetylornithine <=> Acetate + Ornithine  (cytosol)
   Genes: CP017183_1_4181

2. N-acetyl-L-citrulline amidohydrolase (rxn15972_c0), EC 3.5.1.16
   H2O + N-Acetyl-L-citrulline <=> Acetate + Citrulline  (cytosol)
   Genes: CP017183_1_4181

3. N2-Acetyl-L-ornithine:2-oxoglutarate aminotransferase (rxn01637_c0), EC 2.6.1.11
   2-Oxoglutarate + N-Acetylornithine <=> L-Glutamate + 2-Acetamido-5-oxopentanoate  (cytosol)
   Genes: CP017183_1_1752 or CP017183_1_2846 or CP017183_1_3708 or CP017183_1_3963

4. Acetyl-CoA:L-glutamate N-acetyltransferase (rxn00192_c0), EC 2.3.1.1
   L-Glutamate + Acetyl-CoA => H+ + CoA + N-Acetyl-L-glutamate  (cytosol)
   Genes: CP017183_1_3458 or CP017183_1_4178

5. ATP:N-acetyl-L-glutamate 5-phosphotransferase (rxn01917_c0), EC 2.7.2.8
   ATP + N-Acetyl-L-glutamate <=> ADP + n-acetylglutamyl-phosphate  (cytosol)
   Genes: CP017183_1_4179

6. N-acetyl-L-glutamate-5-semialdehyde:NADP+ 5-oxidoreductase (phosphrylating) (rxn02465_c0), EC 1.2.1.38
   Phosphate + NADP + 2-Acetamido-5-oxopentanoate <=> H+ + NADPH + n-acetylglutamyl-phosphate  (cytosol)
   Genes: CP017183_1_4180